TRUNC_100 (petemeng/metagenomics-best-practices): phosphatidylethanolamine biosynthesis I
Organism: an organism or community that the file does not name
17 reactions and 1 gene.

1. Phsophatidyl-L-serine carboxy-lyase, EC 4.1.1.65
   H+ + ps_BS -> CO2 + Phosphatidylethanolamine  (cytosol)
   Genes: TRUNC_100__k141_10972_23
   KEGG R02055; MetaNetX MNXR107292

2. Phosphatidylserine decarboxylase (n-C12:0), EC 4.1.1.65
   2 H+ + phosphatidylserine didodecanoyl -> CO2 + phosphatidylethanolamine didodecanoyl  (cytosol)
   Genes: TRUNC_100__k141_10972_23

3. Phosphatidylserine decarboxylase (n-C14:0), EC 4.1.1.65
   2 H+ + phosphatidylserine ditetradecanoyl -> CO2 + phosphatidylethanolamine ditetradecanoyl  (cytosol)
   Genes: TRUNC_100__k141_10972_23

4. Phosphatidylserine decarboxylase (n-C14:1), EC 4.1.1.65
   2 H+ + phosphatidylserine ditetradec-7-enoyl -> CO2 + phosphatidylethanolamine ditetradec-7-enoyl  (cytosol)
   Genes: TRUNC_100__k141_10972_23

5. Phosphatidylserine decarboxylase (n-C16:0), EC 4.1.1.65
   2 H+ + phosphatidylserine dihexadecanoyl -> CO2 + phosphatidylethanolamine dihexadecanoyl  (cytosol)
   Genes: TRUNC_100__k141_10972_23

6. Phosphatidylserine decarboxylase (n-C16:1), EC 4.1.1.65
   2 H+ + phosphatidylserine dihexadec-9-enoyl -> CO2 + phosphatidylethanolamine dihexadec-9enoyl  (cytosol)
   Genes: TRUNC_100__k141_10972_23

7. Phosphatidylserine decarboxylase (n-C18:0), EC 4.1.1.65
   2 H+ + phosphatidylserine dioctadecanoyl -> CO2 + phosphatidylethanolamine dioctadecanoyl  (cytosol)
   Genes: TRUNC_100__k141_10972_23

8. Phosphatidylserine decarboxylase (n-C18:1), EC 4.1.1.65
   2 H+ + phosphatidylserine dioctadec-11-enoyl -> CO2 + phosphatidylethanolamine dioctadec-11-enoyl  (cytosol)
   Genes: TRUNC_100__k141_10972_23

9. Phosphatidylserine decarboxylase (Ecoli), EC 4.1.1.65
   H+ + phosphatidylserine (Ecoli) -> CO2 + Phosphatidylethanolamine (Ecoli)  (cytosol)
   Genes: TRUNC_100__k141_10972_23

10. isoheptadecanoyl-phosphatidylserine decarboxylase, EC 4.1.1.65
   2 H+ + Diisoheptadecanoylphosphatidylserine <-> CO2 + Diisoheptadecanoylphosphatidylethanolamine  (cytosol)
   Genes: TRUNC_100__k141_10972_23

11. anteisoheptadecanoyl-phosphatidylserine decarboxylase, EC 4.1.1.65
   2 H+ + Dianteisoheptadecanoylphosphatidylserine <-> CO2 + Dianteisoheptadecanoylphosphatidylethanolamine  (cytosol)
   Genes: TRUNC_100__k141_10972_23

12. isotetradecanoyl-phosphatidylserine decarboxylase, EC 4.1.1.65
   2 H+ + Diisotetradecanoylphosphatidylserine <-> CO2 + Diisotetradecanoylphosphatidylethanolamine  (cytosol)
   Genes: TRUNC_100__k141_10972_23

13. isopentadecanoyl-phosphatidylserine decarboxylase, EC 4.1.1.65
   2 H+ + Diisopentadecanoylphosphatidylserine <-> CO2 + Diisopentadecanoylphosphatidylethanolamine  (cytosol)
   Genes: TRUNC_100__k141_10972_23

14. anteisopentadecanoyl-phosphatidylserine decarboxylase, EC 4.1.1.65
   2 H+ + Dianteisopentadecanoylphosphatidylserine <-> CO2 + Dianteisopentadecanoylphosphatidylethanolamine  (cytosol)
   Genes: TRUNC_100__k141_10972_23

15. isohexadecanoyl-phosphatidylserine decarboxylase, EC 4.1.1.65
   2 H+ + Diisohexadecanoylphosphatidylserine <-> CO2 + Diisohexadecanoylphosphatidylethanolamine  (cytosol)
   Genes: TRUNC_100__k141_10972_23

16. archaetidylserine decarboxylase, EC 4.1.1.65
   H+ + 2,3-O-phytanyl-sn-glycero-1-phosphoserine -> CO2 + 2,3-O-phytanyl-sn-glycero-1-phosphoethanolamine  (cytosol)
   Genes: TRUNC_100__k141_10972_23
   MetaNetX MNXR96051

17. hydroxyarchaetidylserine decarboxylase, EC 4.1.1.65
   H+ + 2-O-(3’-hydroxy)phytanyl-3-O-phytanyl-sn-glycero-l-phosphoserine -> CO2 + 2-O-(3’-hydroxy)phytanyl-3-O-phytanyl-sn-glycero-l-phosphoethanolamine  (cytosol)
   Genes: TRUNC_100__k141_10972_23